One subsystem of NCI_H226 (SysBioChalmers/EnzymeConstrained_humanModels), a genome-scale metabolic model of Homo sapiens: 10 reactions and 21 genes.

reaction | equation | compartment | EC | gene rule | PMID
HMR_7436 | [protein]-L-serine + UDP-N-acetyl-D-galactosamine -> H+ + Tn-antigen + UDP | Golgi apparatus | 2.4.1.41 | GALNT16 or GALNT7 or GALNT18 or GALNT12 or GALNT1 or GALNT2 or GALNT13 or GALNT10 or GALNT11 or GALNT9 or GALNT4 | -
HMR_7174 | Tn-antigen + UDP-N-acetylglucosamine -> core 3 + H+ + UDP | Golgi apparatus | 2.4.1.147 | B3GNT6 | -
HMR_7175 | core 3 + UDP-N-acetylglucosamine -> core 4 + H+ + UDP | Golgi apparatus | 2.4.1.148 | GCNT3 | -
Beta-1, 3-Galactosyl-O-Glycosyl-Glycoprotein Beta-1, 6-N-Acetylglucosaminyltransferase | Tn-antigen + UDP-N-acetylglucosamine -> G00031 + UDP | Golgi apparatus | 2.4.1.102 | GCNT4 or GCNT1 | -
HMR 7181 | G00031 + UDP-galactose -> G00032 + UDP | Golgi apparatus | 2.4.1.- | B4GALT5 | -
HMR_7438 | Tn-antigen + UDP-galactose -> H+ + T-antigen + UDP | Golgi apparatus | 2.4.1.122 | C1GALT1 or C1GALT1C1 | -
HMR_7171 | CMP-N-acetylneuraminate + T-antigen -> CMP + H+ + sialyl-T antigen | Golgi apparatus | 2.4.99.4 | ST3GAL1 or ST3GAL4 or ST3GAL2 | -
HMR_7440 | T-antigen + UDP-N-acetylglucosamine -> core 2 + H+ + UDP | Golgi apparatus | 2.4.1.102 | GCNT4 or GCNT1 | -
HMR_8257 | Tn-antigen + UDP-N-acetylglucosamine -> core 6 + H+ + UDP | Golgi apparatus | - | GCNT1 | -
Galnac Transferase, Golgi Apparatus | UDP-N-acetyl-D-galactosamine + Protein-Linked Serine Or Threonine Residue (O-Glycosylation Site) -> H+ + Tn-antigen + UDP | Golgi apparatus | 2.4.1.41 | GALNT7 or GALNT12 or GALNT1 or GALNT2 or GALNT13 or GALNT10 or GALNT11 or GALNT9 or GALNT4 | 10767557, 12417297, 12507512, 12634319, 15147861, 9765313

Genes: ST3GAL1, ST3GAL4, ST3GAL2, B3GNT6, GCNT3, GCNT4, GCNT1, B4GALT5, GALNT16, GALNT7, GALNT18, GALNT12, GALNT1, GALNT2, GALNT13, GALNT10, GALNT11, GALNT9, GALNT4, C1GALT1, C1GALT1C1

Subsystem: O-glycan metabolism